ecModel_batch (SysBioChalmers/EnzymeConstrained_humanModels): Cholesterol biosynthesis 1 (Bloch pathway)
Organism: Homo sapiens
32 reactions and 17 genes.

1. (No1) (HMR_1440No1)
   2 H+ [cytosol] + HMG-CoA [cytosol] + 2 NADPH [cytosol] + 0.012077 prot_P04035 [extracellular] -> (R)-mevalonate [cytosol] + CoA [cytosol] + 2 NADP+ [cytosol]
   Genes: HMGCR

2. (No1) (HMR_1445No1)
   (R)-mevalonate [cytosol] + ATP [cytosol] + 1.2684e-05 prot_Q03426 [extracellular] -> (R)-5-phosphomevalonate [cytosol] + ADP [cytosol] + H+ [cytosol]
   Genes: MVK

3. (reversible) (No1) (HMR_1448_REVNo1)
   (R)-5-phosphomevalonate [cytosol] + ATP [cytosol] + 8.1699e-05 prot_Q15126 [extracellular] -> (R)-5-diphosphomevalonate [cytosol] + ADP [cytosol]
   Genes: PMVK

4. (No1) (HMR_1448No1)
   (R)-5-diphosphomevalonate [cytosol] + ADP [cytosol] + 7.1225e-05 prot_Q15126 [extracellular] -> (R)-5-phosphomevalonate [cytosol] + ATP [cytosol]
   Genes: PMVK

5. (No1) (HMR_1454No1)
   isopentenyl-pPP [cytosol] + 0.00052809 prot_Q13907 [extracellular] -> dimethylallyl-PP [cytosol]
   Genes: IDI1

6. (No1) (HMR_1465No1)
   PPi [cytosol] + presqualene-PP [cytosol] + 8.4175e-05 prot_P37268 [extracellular] -> 2 farnesyl-PP [cytosol]
   Genes: FDFT1

7. (reversible) (No1) (HMR_1465_REVNo1)
   2 farnesyl-PP [cytosol] + 8.4175e-05 prot_P37268 [extracellular] -> PPi [cytosol] + presqualene-PP [cytosol]
   Genes: FDFT1

8. (No1) (HMR_1467No1)
   H+ [cytosol] + NADPH [cytosol] + presqualene-PP [cytosol] + 0.00058113 prot_P37268 [extracellular] -> NADP+ [cytosol] + PPi [cytosol] + squalene [cytosol]
   Genes: FDFT1

9. (No1) (HMR_1470No1)
   H+ [cytosol] + NADPH [cytosol] + O2 [cytosol] + squalene [cytosol] + 0.015179 prot_Q14534 [extracellular] -> H2O [cytosol] + NADP+ [cytosol] + squalene 2,3-oxide [cytosol]
   Genes: SQLE

10. (No1) (HMR_1473No1)
   squalene 2,3-oxide [cytosol] + 6.8144e-05 prot_P48449 [extracellular] -> lanosterol [cytosol]
   Genes: LSS

11. (No1) (HMR_1477No1)
   H+ [cytosol] + lanosterol [cytosol] + NADPH [cytosol] + O2 [cytosol] + 0.044092 prot_Q16850 [extracellular] -> 4,4-dimethyl-14alpha-hydroxymethyl-5alpha-cholesta-8,24-dien-3beta-ol [cytosol] + H2O [cytosol] + NADP+ [cytosol]
   Genes: CYP51A1

12. (No1) (HMR_1478No1)
   4,4-dimethyl-14alpha-hydroxymethyl-5alpha-cholesta-8,24-dien-3beta-ol [cytosol] + H+ [cytosol] + NADPH [cytosol] + O2 [cytosol] + 0.044092 prot_Q16850 [extracellular] -> 4,4-dimethyl-14alpha-formyl-5alpha-cholesta-8,24-dien-3beta-ol [cytosol] + 2 H2O [cytosol] + NADP+ [cytosol]
   Genes: CYP51A1

13. (No1) (HMR_1479No1)
   4,4-dimethyl-14alpha-formyl-5alpha-cholesta-8,24-dien-3beta-ol [cytosol] + NADPH [cytosol] + O2 [cytosol] + 0.044092 prot_Q16850 [extracellular] -> 4,4-dimethyl-5alpha-cholesta-8,14,24-trien-3beta-ol [cytosol] + formate [cytosol] + H2O [cytosol] + NADP+ [cytosol]
   Genes: CYP51A1

14. (arm) (arm_HMR_1484)
   4,4-dimethyl-5alpha-cholesta-8,14,24-trien-3beta-ol + H+ + NADPH -> pmet_HMR_1484  (cytosol)
   Genes: LBR or TM7SF2

15. (No1) (HMR_1484No1)
   pmet_HMR_1484 [cytosol] + 0.00429 prot_Q14739 [extracellular] -> 14-demethyllanosterol [cytosol] + NADP+ [cytosol]
   Genes: LBR

16. (No1) (HMR_1490No1)
   14-demethyllanosterol [cytosol] + H+ [cytosol] + NADPH [cytosol] + O2 [cytosol] + 1.177e-05 prot_Q15800 [extracellular] -> 4alpha-hydroxymethyl-4beta-methyl-5alpha-cholesta-8,24-dien-3beta-ol [cytosol] + H2O [cytosol] + NADP+ [cytosol]
   Genes: MSMO1

17. (No1) (HMR_1493No1)
   4alpha-hydroxymethyl-4beta-methyl-5alpha-cholesta-8,24-dien-3beta-ol [cytosol] + H+ [cytosol] + NADPH [cytosol] + O2 [cytosol] + 1.177e-05 prot_Q15800 [extracellular] -> 4alpha-formyl-4beta-methyl-5alpha-cholesta-8,24-dien-3beta-ol [cytosol] + 2 H2O [cytosol] + NADP+ [cytosol]
   Genes: MSMO1

18. (No1) (HMR_1494No1)
   4alpha-formyl-4beta-methyl-5alpha-cholesta-8,24-dien-3beta-ol [cytosol] + H+ [cytosol] + NADPH [cytosol] + O2 [cytosol] + 1.177e-05 prot_Q15800 [extracellular] -> 4alpha-carboxy-4beta-methyl-5alpha-cholesta-8,24-dien-3beta-ol [cytosol] + H2O [cytosol] + NADP+ [cytosol]
   Genes: MSMO1

19. (No1) (HMR_1495No1)
   4alpha-carboxy-4beta-methyl-5alpha-cholesta-8,24-dien-3beta-ol [cytosol] + NADP+ [cytosol] + 1.1067e-06 prot_Q15738 [extracellular] -> 3-keto-4-methylzymosterol [cytosol] + CO2 [cytosol] + H+ [cytosol] + NADPH [cytosol]
   Genes: NSDHL

20. (No1) (HMR_1500No1)
   3-keto-4-methylzymosterol [cytosol] + 3 H+ [cytosol] + NADP+ [cytosol] + 4.7893e-05 prot_P56937 [extracellular] -> 4alpha-methylzymosterol [cytosol] + NADPH [cytosol]
   Genes: HSD17B7

21. (No1) (HMR_1502No1)
   4alpha-methylzymosterol [cytosol] + H+ [cytosol] + NADPH [cytosol] + O2 [cytosol] + 1.177e-05 prot_Q15800 [extracellular] -> 4alpha-hydroxymethyl-5alpha-cholesta-8,24-dien-3beta-ol [cytosol] + H2O [cytosol] + NADP+ [cytosol]
   Genes: MSMO1

22. (No1) (HMR_1503No1)
   4alpha-hydroxymethyl-5alpha-cholesta-8,24-dien-3beta-ol [cytosol] + H+ [cytosol] + NADPH [cytosol] + O2 [cytosol] + 1.177e-05 prot_Q15800 [extracellular] -> 4alpha-formyl-5alpha-cholesta-8,24-dien-3beta-ol [cytosol] + 2 H2O [cytosol] + NADP+ [cytosol]
   Genes: MSMO1

23. (No1) (HMR_1504No1)
   4alpha-formyl-5alpha-cholesta-8,24-dien-3beta-ol [cytosol] + H+ [cytosol] + NADPH [cytosol] + O2 [cytosol] + 1.177e-05 prot_Q15800 [extracellular] -> 4alpha-carboxy-5alpha-cholesta-8,24-dien-3beta-ol [cytosol] + H2O [cytosol] + NADP+ [cytosol]
   Genes: MSMO1

24. (No1) (HMR_1505No1)
   4alpha-carboxy-5alpha-cholesta-8,24-dien-3beta-ol [cytosol] + NADP+ [cytosol] + 1.1067e-06 prot_Q15738 [extracellular] -> 5alpha-cholesta-8,24-dien-3-one [cytosol] + CO2 [cytosol] + H+ [cytosol] + NADPH [cytosol]
   Genes: NSDHL

25. (No1) (HMR_1509No1)
   5alpha-cholesta-8,24-dien-3-one [cytosol] + H+ [cytosol] + NADPH [cytosol] + 0.00038052 prot_P56937 [extracellular] -> NADP+ [cytosol] + zymosterol [cytosol]
   Genes: HSD17B7

26. (No1) (HMR_1512No1)
   zymosterol [cytosol] + 0.00065669 prot_Q15125 [extracellular] -> 5alpha-cholesta-7,24-dien-3beta-ol [cytosol]
   Genes: EBP

27. (No1) (HMR_1516No1)
   5alpha-cholesta-7,24-dien-3beta-ol [cytosol] + H+ [cytosol] + NADPH [cytosol] + O2 [cytosol] + 0.00079365 prot_O75845 [extracellular] -> 7-dehydrodesmosterol [cytosol] + 2 H2O [cytosol] + NADP+ [cytosol]
   Genes: SC5D

28. (No1) (HMR_1519No1)
   7-dehydrodesmosterol [cytosol] + H+ [cytosol] + NADPH [cytosol] + 0.50547 prot_Q9UBM7 [extracellular] -> desmosterol [cytosol] + NADP+ [cytosol]
   Genes: DHCR7

29. (No1) (HMR_1526No1)
   desmosterol [cytosol] + H+ [cytosol] + NADPH [cytosol] + 0.0016244 prot_Q15392 [extracellular] -> cholesterol [cytosol] + NADP+ [cytosol]
   Genes: DHCR24

30. (reversible) (No1) (HMR_1500_REVNo1)
   4alpha-methylzymosterol [cytosol] + NADPH [cytosol] + 0.00038052 prot_P56937 [extracellular] -> 3-keto-4-methylzymosterol [cytosol] + 3 H+ [cytosol] + NADP+ [cytosol]
   Genes: HSD17B7

31. (No1) (HMR_1496No1)
   4alpha-carboxy-4beta-methyl-5alpha-cholesta-8,24-dien-3beta-ol [cytosol] + NAD+ [cytosol] + 1.5288e-07 prot_Q15738 [extracellular] -> 3-keto-4-methylzymosterol [cytosol] + CO2 [cytosol] + H+ [cytosol] + NADH [cytosol]
   Genes: NSDHL

32. (No2) (HMR_1484No2)
   pmet_HMR_1484 [cytosol] + 0.00429 prot_O76062 [extracellular] -> 14-demethyllanosterol [cytosol] + NADP+ [cytosol]
   Genes: TM7SF2